One subsystem of ccme_p (ZOROLOLO/Chroococcidiopsis_GEM), a genome-scale metabolic model of an organism or community that the file does not name: 14 reactions and 11 genes.

1. CTP: 2-C-Methyl-D-erythritol 4-phosphate cytidylyltransferase, EC 2.7.7.60
   CTP + 2-C-methyl-D-erythritol4-phosphate <=> PPi + 4--cytidine5-diphospho-2-C-methyl-D-erythritol  (cytosol)
   Genes: NZ_CP083761_1_242

2. ATP:4-(Cytidine 5'-diphospho)-2-C-methyl-D-erythritol 2-phosphotransferase, EC 2.7.1.148
   ATP + 4--cytidine5-diphospho-2-C-methyl-D-erythritol => H+ + ADP + 2-phospho-4--cytidine5-diphospho-2-C-methyl-D-erythritol  (cytosol)
   Genes: NZ_CP083761_1_2937

3. 2-Phospho-4-(cytidine 5'-diphospho)-2-C-methyl-D-erythritol CMP-lyase (cyclizing), EC 4.6.1.12
   2-phospho-4--cytidine5-diphospho-2-C-methyl-D-erythritol => CMP + 2-C-methyl-D-erythritol2-4-cyclodiphosphate  (cytosol)
   Genes: NZ_CP083761_1_309

4. (E)-4-hydroxy-3-methylbut-2-en-1-yl-diphosphate:protein-disulfide, EC 1.17.7.1
   2-C-methyl-D-erythritol2-4-cyclodiphosphate + Protein dithiol => H2O + 1-Hydroxy-2-methyl-2-butenyl 4-diphosphate + Protein disulfide  (cytosol)
   Genes: NZ_CP083761_1_4627

5. isopentenyl-diphosphate:NAD(P)+ oxidoreductase, EC 1.17.7.4
   H+ + NADPH + 1-Hydroxy-2-methyl-2-butenyl 4-diphosphate => H2O + NADP + Isopentenyldiphosphate  (cytosol)
   Genes: NZ_CP083761_1_5105

6. Isopentenyl-diphosphate delta3-delta2-isomerase, EC 5.3.3.2
   Isopentenyldiphosphate <=> DMAPP  (cytosol)
   Genes: NZ_CP083761_1_4715

7. 1-hydroxy-2-methyl-2-(E)-butenyl 4-diphosphate reductase (dmpp), EC 1.17.7.4
   H2O + NAD + DMAPP => H+ + NADH + 1-Hydroxy-2-methyl-2-butenyl 4-diphosphate  (cytosol)
   Genes: NZ_CP083761_1_5105

8. dimethyallyl diphosphate:NADP+ oxidoreductase, EC 1.17.7.4
   H+ + NADPH + 1-Hydroxy-2-methyl-2-butenyl 4-diphosphate => H2O + NADP + DMAPP  (cytosol)
   Genes: NZ_CP083761_1_5105

9. isopentenyl-diphosphate:NAD+ oxidoreductase, EC 1.17.7.4
   H+ + NADH + 1-Hydroxy-2-methyl-2-butenyl 4-diphosphate => H2O + NAD + Isopentenyldiphosphate  (cytosol)
   Genes: NZ_CP083761_1_5105

10. (E)-4-hydroxy-3-methylbut-2-enyl-diphosphate synthase, EC 1.17.7.1
   2 H+ + 2-C-methyl-D-erythritol2-4-cyclodiphosphate + 2 Reducedferredoxin => H2O + 1-Hydroxy-2-methyl-2-butenyl 4-diphosphate + 2 Oxidizedferredoxin  (cytosol)
   Genes: NZ_CP083761_1_4627

11. 1-Deoxy-D-xylulose-5-phosphate pyruvate-lyase (carboxylating), EC 2.2.1.7
   H+ + Pyruvate + Glyceraldehyde3-phosphate => CO2 + 1-deoxy-D-xylulose5-phosphate  (cytosol)
   Genes: NZ_CP083761_1_968

12. 1-Deoxy-D-xylulose-5-phosphate isomeroreductase, EC 1.1.1.267
   NADP + 2-C-methyl-D-erythritol4-phosphate <=> H+ + NADPH + 1-deoxy-D-xylulose5-phosphate  (cytosol)
   Genes: NZ_CP083761_1_2298 or NZ_CP083761_1_4487 or NZ_CP083761_1_513

13. dTDP-4-amino-4,6-dideoxy-D-glucose acetyltransferase, EC 2.3.1.39
   Acetyl-CoA + dTDP-4-amino-4,6-dideoxy-D-galactose => H+ + CoA + dTDP-4-acetamido-4,6-dideoxy-D-galactose  (cytosol)
   Genes: NZ_CP083761_1_309 or NZ_CP083761_1_5164

14. Isopentenyl phosphate isomerase, EC 5.3.3.2
   Isopentenyl phosphate <=> DMAP  (cytosol)
   Genes: NZ_CP083761_1_4715

Subsystem: methylerythritol phosphate pathway II